One subsystem of AGORA2 Helicobacter pylori HLJHP253, a genome-scale metabolic model of Helicobacter pylori HLJHP253, version 2.01: 12 reactions and 20 genes.
Reactions are grouped by the subsystem they have in other AGORA2 strains.

- Amide + H2O <-> R total + Ammonium in the cytoplasm. Amide hydrolase, encoded by B444_RS0101920.
- 2,3-bisphosphonato-D-glycerate(5-) + ATP + H+ <-> ADP + Cyclic 2,3-bisphospho-D-glycerate + phosphate in the cytoplasm. cyclic 2,3-diphosphoglycerate synthase, encoded by B444_RS0103480.
- L-arginine + Glyceraldehyde 3-phosphate <-> H+ + L-N2-(2-Carboxyethyl)arginine + phosphate in the cytoplasm. D-Glyceraldehyde 3-phosphate phosphatase, encoded by B444_RS0102185 or WP_017283731.1.
- CO2 + H2O <-> H+ + Bicarbonate in the cytoplasm. Carboxylic Acid Dissociation (EC 4.2.1.1), encoded by B444_RS0105815 or WP_017284258.1 or WP_017284466.1 or B444_RS0107230 or WP_017284347.1.
- Peptidylproline-(Omega=0) <-> Peptidylproline-(Omega=180) in the cytoplasm. Peptidylproline Cis-Trans-Isomerase (EC 5.2.1.8), encoded by WP_025447778.1.
- tRNA-Containing-N7-Methylguanine + S-Adenosyl-L-homocysteine + H+ <-> tRNA-Guanine + S-Adenosyl-L-methionine in the cytoplasm. S-Adenosyl-L-Methionine:tRNA Guanine N7-Methyltransferase; (EC 2.1.1.33), encoded by WP_025447841.1 or WP_017284212.1 or WP_017283906.1.
- N-Substituted-Aminoacyl-tRNA + H2O -> N-Substituted-Amino-Acid + tRNA in the cytoplasm. Aminoacyl-tRNA Aminoacylhydrolase (EC 3.1.1.29), encoded by B444_RS0103205.
- 2-Hydroxymethylnaphthalene + NAD+ <-> 2-Naphthaldehyde + H+ + NADH in the cytoplasm. alcohol:NAD+ oxidoreductase, encoded by B444_RS0107685.
- 1-Hydroxymethylnaphthalene + NAD+ <-> 1-Naphthaldehyde + H+ + NADH in the cytoplasm. alcohol:NAD+ oxidoreductase, encoded by B444_RS0107685.
- Primary alcohol + NAD+ <-> Aldehyde + H+ + NADH in the cytoplasm. primary_alcohol:NAD+ oxidoreductase, encoded by B444_RS0107685.
- Hydrogen peroxide + methanol -> formaldehyde + 2 H2O in the cytoplasm. Peroxidase (Multiple Substrates) (EC 1.11.1.21, 1.11.1.6, 1.11.1.7), encoded by B444_RS0101330 or WP_017283599.1 or WP_017283904.1 or B444_RS0103290 or WP_000961632.1.
- Secondary alcohol + NAD+ <-> H+ + Ketone + NADH in the cytoplasm. Secondary_alcohol:NAD+ oxidoreductase, encoded by B444_RS0107685.

Genes: B444_RS0101920, B444_RS0103480, B444_RS0102185, WP_017283731.1, B444_RS0105815, WP_017284258.1, WP_017284466.1, B444_RS0107230, WP_017284347.1, WP_025447778.1, WP_025447841.1, WP_017284212.1, WP_017283906.1, B444_RS0103205, B444_RS0107685, B444_RS0101330, WP_017283599.1, WP_017283904.1, B444_RS0103290, WP_000961632.1

Subsystem: Miscellaneous